mbry_add_from_modelseed_3_2 (xinlia/BuildGEM): Nicotinate and nicotinamide metabolism
Organism: Methylocystis bryophila
15 reactions.
The model file names no subsystems; reactions are grouped by the subsystem or pathway that their identifiers have in BiGG, VMH, KEGG or MetaCyc, so a group may be only a fragment of its pathway.

- O2 + L-Aspartate => Iminoaspartate + H2O2 in the cytosol. L-aspartate:oxygen oxidoreductase (EC 1.4.3.16), no gene assigned.
- Nicotinamide + H2O => NH3 + Niacin in the cytosol. Nicotinamide amidohydrolase (EC 3.5.1.19, 3.5.1.4), no gene assigned.
- PPi + Nicotinate ribonucleotide <=> Niacin + PRPP in the cytosol. Nicotinate D-ribonucleotide:diphosphate phosphoribosyltransferase (EC 2.4.2.11), no gene assigned.
- H2O + NAD => AMP + 2 H+ + Nicotinamide ribonucleotide in the cytosol. NAD+ phosphohydrolase (EC 3.6.1.22, 3.6.1.9), no gene assigned.
- Nicotinamide ribonucleotide + H2O => NH3 + Nicotinate ribonucleotide in the cytosol. Nicotinamide-D-ribonucleotide amidohydrolase (EC 3.5.1.42), no gene assigned.
- Nicotinate ribonucleotide + CO2 + PPi => H+ + PRPP + Quinolinate in the cytosol. Nicotinate-nucleotide:pyrophosphate phosphoribosyltransferase (carboxylating) (EC 2.4.2.19), no gene assigned.
- Quinolinate + 2 H2O + Phosphate + H+ => Glycerone-phosphate + Iminoaspartate in the cytosol. glycerone phosphate:iminosuccinate alkyltransferase (cyclizing) (EC 2.5.1.72), no gene assigned.
- ATP + Nicotinate ribonucleotide <=> PPi + Deamido-NAD in the cytosol. ATP:nicotinamide-nucleotide adenylyltransferase (EC 2.7.7.1, 2.7.7.18), no gene assigned.
- Deamido-NAD + H2O => AMP + 2 H+ + Nicotinate ribonucleotide in the cytosol. Deamino-NAD+ nucleotidohydrolase (EC 3.6.1.22, 3.6.1.9), no gene assigned.
- H2O + Nicotinate ribonucleotide => Nicotinate D-ribonucleoside + Phosphate in the cytosol. Nicotinate D-ribonucleotide phosphohydrolase (EC 3.1.3.5), no gene assigned.
- H2O + ATP + L-Glutamine + Deamido-NAD => NAD + PPi + AMP + L-Glutamate + 2 H+ in the cytosol. Deamido-NAD+:L-glutamine amido-ligase (AMP-forming) (EC 6.3.5.1), no gene assigned.
- ATP + Nicotinamide ribonucleotide <=> NAD + PPi in the cytosol. ATP:nicotinamide-nucleotide adenylyltransferase (EC 2.7.7.1, 2.7.7.18), no gene assigned.
- H2O + Nicotinamide ribonucleotide => N-Ribosylnicotinamide + Phosphate in the cytosol. Nicotinamide ribonucleotide phosphohydrolase (EC 3.1.3.5), no gene assigned.
- ATP + NAD => NADP + ADP + H+ in the cytosol. ATP:NAD+ 2'-phosphotransferase (EC 2.7.1.23), no gene assigned.
- NAD + NADPH <=> NADH + NADP in the cytosol. NADPH:NAD+ oxidoreductase (B-specific) (EC 1.6.1.1, 1.6.1.2, 1.6.1.3), no gene assigned.